Model Exported from COBRA Toolbox (emilpaulitz/PCM): Aminoacyl-tRNA biosynthesis
Organism: an organism or community that the file does not name
20 reactions and 13 genes.

1. L-alanine:tRNA(Ala) ligase (AMP-forming) (R03038), EC 6.1.1.7
   Adenosine 5-triphosphate + L-Alanine + tRNA(Ala) -> Diphosphate, Pyrophosphate + Adenosine 5-monophosphate + L-Alanyl-tRNA  (chloroplast)
   Note: Imported from aragem model, gpr from Uniprot

2. L-Cysteine:tRNA(Cys) ligase (AMP-forming) (R03650), EC 6.1.1.16
   Adenosine 5-triphosphate + Cysteine + tRNA(Cys) <-> Diphosphate, Pyrophosphate + Adenosine 5-monophosphate + L-Cysteinyl-tRNA(Cys)  (chloroplast)
   Genes: LOC120087261

3. L-Methionine:tRNAMet ligase (AMP-forming) (R03659), EC 6.1.1.10
   Adenosine 5-triphosphate + L-Methionine + tRNA(Met) <-> Diphosphate, Pyrophosphate + Adenosine 5-monophosphate + L-Methionyl-tRNA  (chloroplast)
   Genes: LOC120080456

4. L-Isoleucine:tRNA(Ile) ligase (AMP-forming) (R03656), EC 6.1.1.5
   Adenosine 5-triphosphate + L-Isoleucine + tRNA(Ile) <-> Diphosphate, Pyrophosphate + Adenosine 5-monophosphate + L-Isoleucyl-tRNA(Ile)  (chloroplast)
   Genes: LOC120082070

5. L-Valine:tRNAVal ligase (AMP-forming) (R03665), EC 6.1.1.9
   Adenosine 5-triphosphate + L-Valine + tRNA(Val) <-> Diphosphate, Pyrophosphate + Adenosine 5-monophosphate + L-Valyl-tRNA(Val)  (chloroplast)
   Genes: LOC120074417 or lcl_NC_052349.1_prot_XP_038883474.1_1939 or lcl_NC_052349.1_prot_XP_038883481.1_1940

6. L-Tryptophan -tRNA(Trp) ligase (AMP-forming) (R03664), EC 6.1.1.2
   Adenosine 5-triphosphate + L-Tryptophan + tRNA(Trp) <-> Diphosphate, Pyrophosphate + Adenosine 5-monophosphate + L-Tryptophanyl-tRNA(Trp)  (chloroplast)
   Genes: LOC120085815

7. L-glutamine:tRNA(Gln) ligase (AMP-forming) (R03652), EC 6.1.1.18
   Adenosine 5-triphosphate + Glutamine + tRNA(Gln) <-> Diphosphate, Pyrophosphate + Adenosine 5-monophosphate + Glutaminyl-tRNA  (chloroplast)

8. L-histidine:tRNA(His) ligase (AMP-forming) (R03655), EC 6.1.1.21
   Adenosine 5-triphosphate + L-Histidine + tRNA(His) <-> Diphosphate, Pyrophosphate + Adenosine 5-monophosphate + L-Histidyl-tRNA(His)  (chloroplast)

9. L-leucine:tRNA(Leu) ligase (AMP-forming) (R03657), EC 6.1.1.4
   Adenosine 5-triphosphate + L-Leucine + tRNA(Leu) <-> Diphosphate, Pyrophosphate + Adenosine 5-monophosphate + L-Leucyl-tRNA  (chloroplast)

10. L-phenylalanine:tRNA(Ala) ligase (AMP-forming) (R03660), EC 6.1.1.20
   Adenosine 5-triphosphate + Phenylalanine + tRNA(Phe) <-> Diphosphate, Pyrophosphate + Adenosine 5-monophosphate + L-Phenylalanyl-tRNA(Phe)  (chloroplast)

11. L-threonine:tRNA(Thr) ligase (AMP-forming) (R03663), EC 6.1.1.3
   Adenosine 5-triphosphate + L-Threonine + tRNA(Thr) <-> Diphosphate, Pyrophosphate + Adenosine 5-monophosphate + L-Threonyl-tRNA(Thr)  (chloroplast)

12. Glu-tRNA(Gln):L-glutamine amido-ligase (ADP-forming) (R03905), EC 6.3.5.7
   Adenosine 5-diphosphate + Orthophosphate + Glutamate + 2 H+, proton + Glutaminyl-tRNA -> H2O, water + Adenosine 5-triphosphate + Glutamine + L-Glutamyl-tRNA(Gln)  (chloroplast)
   Genes: LOC120078097
   Note: Evidence and GPR from Uniprot or BRENDA

13. L-arginine:tRNA(Arg) ligase (AMP-forming) (R03646), EC 6.1.1.19
   Adenosine 5-triphosphate + L-Arginine + tRNA(Arg) -> Diphosphate, Pyrophosphate + Adenosine 5-monophosphate + L-Arginyl-tRNA(Arg)  (chloroplast)
   Genes: LOC120071405
   Note: Imported from aragem model, gpr from Uniprot

14. glycine:tRNA(Gly) ligase (AMP-forming) (R03654), EC 6.1.1.14
   Adenosine 5-triphosphate + Glycine + tRNA(Gly) -> Diphosphate, Pyrophosphate + Adenosine 5-monophosphate + Glycyl-tRNA(Gly)  (chloroplast)
   Genes: LOC120066991
   Note: Imported from aragem model, gpr from Uniprot

15. L-serine:tRNA(Ser) ligase (AMP-forming) (R03662), EC 6.1.1.11
   Adenosine 5-triphosphate + Serine + tRNA(Ser) -> Diphosphate, Pyrophosphate + Adenosine 5-monophosphate + L-Seryl-tRNA(Ser)  (chloroplast)
   Note: Imported from aragem model, gpr from Uniprot

16. L-lysine:tRNALys ligase (AMP-forming) (R03658), EC 6.1.1.6
   Adenosine 5-triphosphate + Lysine + tRNA(Lys) -> Diphosphate, Pyrophosphate + Adenosine 5-monophosphate + L-Lysyl-tRNA  (chloroplast)
   Note: Imported from aragem model, gpr from Uniprot

17. L-asparagine:tRNA(Asn) ligase (AMP-forming) (R03648), EC 6.1.1.22
   Adenosine 5-triphosphate + L-Asparagine + tRNA(Asn) -> Diphosphate, Pyrophosphate + Adenosine 5-monophosphate + L-Asparaginyl-tRNA(Asn)  (chloroplast)
   Genes: LOC120090490
   Note: Imported from aragem model, gpr from Uniprot

18. L-aspartate:tRNA(Asp) ligase (AMP-forming) (R05577), EC 6.1.1.12, 6.1.1.23
   Adenosine 5-triphosphate + Aspartate + tRNA(Asp) -> Diphosphate, Pyrophosphate + Adenosine 5-monophosphate + L-Aspartyl-tRNA(Asp)  (chloroplast)
   Genes: lcl_NC_052359.1_prot_XP_038905135.1_1096
   Note: Imported from aragem model, gpr from Uniprot

19. L-tyrosine:tRNA(Tyr) ligase (AMP-forming) (R02918), EC 6.1.1.1
   Adenosine 5-triphosphate + L-Tyrosine + tRNA(Tyr) -> Diphosphate, Pyrophosphate + Adenosine 5-monophosphate + L-Tyrosyl-tRNA(Tyr)  (chloroplast)
   Note: Imported from aragem model, gpr from Uniprot

20. L-proline:tRNA(Pro) ligase (AMP-forming) (R03661), EC 6.1.1.15
   Adenosine 5-triphosphate + L-Proline + tRNA(Pro) -> Diphosphate, Pyrophosphate + Adenosine 5-monophosphate + L-Prolyl-tRNA(Pro)  (chloroplast)
   Genes: lcl_NC_052349.1_prot_XP_038878181.1_1267
   Note: Imported from aragem model, gpr from Uniprot